De Novo Triacylglycerol Biosynthesis TG(i-24:0/13:0/17:0) (SMP0111697, PW112740)

Organism: Bos taurus
Category: Metabolite Pathway / Metabolic
Propagated by homology from SMP0042514

Description
A triglyceride (TG, triacylglycerol, TAG, or triacylglyceride) is an ester derived from glycerol and three fatty acids. Triglycerides are the main constituents of body fat in humans and other animals, as well as vegetable fat. They are also present in the blood to enable the bidirectional transference of adipose fat and blood glucose from the liver, and are a major component of human skin oils (Wikipedia). De novo biosynthesis of triglycerides is also known as the phosphatidic acid pathway, and it is mainly associated with the liver and adipose tissue. All membrane-localized enzymes are coloured dark green in the image. First, dihydroxyacetone phosphate (or glycerone phosphate) from glycolysis is used by the cytosolic enzyme glycerol-3-phosphate dehydrogenase [NAD(+)] to synthesize sn-glycerol 3-phosphate. Second, the mitochondrial outer membrane enzyme glycerol-3-phosphate acyltransferase esterifies an acyl-group to the sn-1 position of sn-glycerol 3-phosphate to form 1-acyl-sn-glycerol 3-phosphate (lysophosphatidic acid or LPA). The next three steps are localized to the endoplasmic reticulum membrane. The enzyme 1-acyl-sn-glycerol-3-phosphate acyltransferase converts LPA into phosphatidic acid (1,2-diacyl-sn-glycerol 3-phosphate) by esterifying an acyl-group to the sn-2 position of the glycerol backbone. Next, magnesium-dependent phosphatidate phosphatase catalyzes the conversion of phosphatidic acid into diacylglycerol. Last, the enzyme diacylglycerol O-acyltransferase synthesizes triacylglycerol from diacylglycerol and a fatty acyl-CoA.

Reactions
1. NADH + Dihydroxyacetone phosphate + Hydrogen Ion => NAD + Glycerol 3-phosphate; enzyme: Glycerol-3-phosphate dehydrogenase [NAD(+)], cytoplasmic (GPD1)
2. Isotetracosanoyl-CoA + Glycerol 3-phosphate => Coenzyme A + LPA(i-24:0/0:0); enzyme: Dihydroxyacetone phosphate acyltransferase (GNPAT)
3. Transport: LPA(i-24:0/0:0) [Mitochondrial Outer Membrane] => LPA(i-24:0/0:0) [Endoplasmic Reticulum Membrane]
4. Tridecanoyl-CoA + LPA(i-24:0/0:0) => Coenzyme A + PA(i-24:0/13:0); enzyme: 1-acyl-sn-glycerol-3-phosphate acyltransferase alpha (AGPAT1)
5. Water + PA(i-24:0/13:0) => Phosphate + DG(i-24:0/13:0/0:0); enzyme: Lipin 1 (LPIN1)
6. Heptadecanoyl-CoA + DG(i-24:0/13:0/0:0) => Coenzyme A + TG(i-24:0/13:0/17:0); enzyme: Diacylglycerol O-acyltransferase 1 (DGAT1)

Linked pathways
Glycolysis via Dihydroxyacetone phosphate

Proteins
Glycerol-3-phosphate dehydrogenase [NAD(+)], cytoplasmic (GPD1, Q5EA88); Dihydroxyacetone phosphate acyltransferase (GNPAT, A4IF87); Lipin 1 (LPIN1, E1BPE8); Diacylglycerol O-acyltransferase 1 (DGAT1, Q8MK44); 1-acyl-sn-glycerol-3-phosphate acyltransferase alpha (AGPAT1, Q95JH2)

Metabolites
Coenzyme A; DG(i-24:0/13:0/0:0); Dihydroxyacetone phosphate; Glycerol 3-phosphate; Heptadecanoyl-CoA; Hydrogen Ion; Isotetracosanoyl-CoA; LPA(i-24:0/0:0); NAD; NADH; PA(i-24:0/13:0); Phosphate; TG(i-24:0/13:0/17:0); Tridecanoyl-CoA; Water

References
PMID 8944226, PMID 16305752, PMID 11860120, PMID 19393038, PMID 11827942, PMID 12077321